Pyrimidine metabolism in an organism or community that the file does not name
Subsystem of GCF_001422545 (apachecolab/GEM-Generation-Pipeline), a genome-scale metabolic model of an organism or community that the file does not name. It holds 7 reactions and 6 genes.
The model file names no subsystems; reactions are grouped by the subsystem or pathway that their identifiers have in BiGG, VMH, KEGG or MetaCyc, so a group may be only a fragment of its pathway.

1. DCMP deaminase, EC 3.5.4.12
   DCMP + H2O + H+ => DUMP + Ammonium  (cytosol)
   Genes: WP_056849397.1

2. DCTP deaminase, EC 3.5.4.13
   CTP + H2O + H+ => Ammonium + UTP  (cytosol)
   Genes: WP_056851152.1

3. Dihydropyrimidinase, EC 3.5.2.2
   5,6-dihydrouracil + H2O => N-Carbamoyl-beta-alanine + H+  (cytosol)
   Genes: WP_056851104.1

4. Beta-ureidopropionase, EC 3.5.1.6
   N-Carbamoyl-beta-alanine + H2O + 2 H+ => Beta-Alanine + CO2 + Ammonium  (cytosol)
   Genes: WP_056848827.1

5. ITP:cytidine 5'-phosphotransferase, EC 2.7.1.48
   Cytidine + ITP => CMP + H+ + IDP  (cytosol)
   Genes: WP_235527334.1

6. Pyruvate kinase(5), EC 2.7.1.40
   H+ + IDP + Phosphoenolpyruvate => ITP + Pyruvate  (cytosol)
   Genes: WP_056848294.1

7. Uridine kinase (ITP:Uridine), EC 2.7.1.48
   ITP + Uridine => H+ + IDP + UMP  (cytosol)
   Genes: WP_235527334.1

Genes: WP_056848827.1, WP_056849397.1, WP_056851152.1, WP_056851104.1, WP_235527334.1, WP_056848294.1